Pathway: Sulfur relay system - Chlamydia pecorum W73
KEGG pathway cper04122
Organism: Chlamydia pecorum W73 (Prokaryotes > Bacteria > Chlamydiota > Chlamydia)
Genes are placed on KEGG's reference pathway by orthology. The organism may not use every step.
Class: Genetic Information Processing > Folding, sorting and degradation

Genes:
  CPE2_0864: aminotransferase, class V [K04487; EC 2.8.1.7]
  CPE2_0388: aminotransferase class-V family protein [K04487; EC 2.8.1.7]
  mnmA (CPE2_0345): tRNA (5-methylaminomethyl-2-thiouridylate)-methyltransferase [K00566; EC 2.8.1.13]
